One subsystem of Prokaryote_Universal (emmamglass/reconstructor), a genome-scale metabolic model of an organism or community that the file does not name: 37 reactions.
The model file names no subsystems; reactions are grouped by the subsystem or pathway that their identifiers have in BiGG, VMH, KEGG or MetaCyc, so a group may be only a fragment of its pathway.

- H2O + (2Z,4Z)-2-hydroxyhexa-2,4-dienoate ⇌ 4-Hydroxy-2-oxohexanoate in the cytosol. (2Z,4Z)-2-hydroxyhexa-2,4-dienoate hydro-lyase (EC 4.2.1.132), no gene assigned.
- 24-hydroxy-3-oxocholest-4-en-26-oyl-CoA ⇌ H2O + 3-oxocholest-4,24-dien-26-oyl-CoA in the cytosol. cholest-4,24-dien-3,27-dione-26-CoA hydratase (EC 4.2.1.-), no gene assigned.
- NAD + 24-hydroxy-3-oxocholest-4-en-26-oyl-CoA ⇌ NADH + H+ + 3,24-dioxocholest-4-en-26-oyl-CoA in the cytosol. 3-hydroxyacyl-CoA dehydrogenase (EC 1.1.1.35), no gene assigned.
- CoA + 3,24-dioxocholest-4-en-26-oyl-CoA ⇌ Propionyl-CoA + 3-oxochol-4-en-24-oyl-CoA in the cytosol. propanoyl-CoA C-acyltransferase (EC 2.3.1.176), no gene assigned.
- 17-hydroxy-3-oxo-4-pregnane-20-carboxyl-CoA ⇌ Propionyl-CoA + Androstenedione in the cytosol. 3-oxo-23,24-bisnorchol-4-en-17-ol-22-oyl-CoA lyase (EC 2.3.1.-), no gene assigned.
- Succinyl-CoA + Propionyl-CoA ⇌ CoA + 5-carboxy-2-methyl-3-oxopentanoyl-CoA in the cytosol. rxn47297_c, no gene assigned.
- Acetyl-CoA + 5-carboxy-2-methyl-3-oxopentanoyl-CoA ⇌ CoA + 7-carboxy-4-methyl-3,5-dioxoheptanoyl-CoA in the cytosol. rxn45581_c, no gene assigned.
- NAD + (3R)-7-carboxy-3-hydroxy-4-methyl-5-oxoheptanoyl-CoA ⇌ NADH + H+ + 7-carboxy-4-methyl-3,5-dioxoheptanoyl-CoA in the cytosol. rxn42676_c, no gene assigned.
- 22-hydroxy-3-oxochol-4-en-24-oyl-CoA ⇌ H2O + (22E)-3-oxo-chol-4,22-dien-24-oyl-CoA in the cytosol. RXN-12708 (EC 4.2.1.-), no gene assigned.
- NAD + 22-hydroxy-3-oxochol-4-en-24-oyl-CoA ⇌ NADH + H+ + 3,22-diketochol-4-en-24-oyl-CoA(4-) in the cytosol. RXN-12709 (EC 1.1.1.35), no gene assigned.
- CoA + 3,22-diketochol-4-en-24-oyl-CoA(4-) ⇌ Acetyl-CoA + 3-ketopregn-4-ene-20-carboxy-CoA(4-) in the cytosol. acetyl-CoA C-acyltransferase (EC 2.3.1.16), no gene assigned.
- CoA + 3,22-diketochol-4-en-24-oyl-CoA(4-) ⇌ Acetyl-CoA + 3-ketopregn-4-ene-20-carboxy-CoA(4-) in the cytosol. acetyl-CoA C-acyltransferase (EC 2.3.1.16), no gene assigned.
- CoA + 3,22-diketochol-4-en-24-oyl-CoA(4-) ⇌ Acetyl-CoA + 3-ketopregn-4-ene-20-carboxy-CoA(4-) in the cytosol. acetyl-CoA C-acyltransferase (EC 2.3.1.16), no gene assigned.
- Acetyl-CoA + 4-methyl-5-oxo-octanedioyl-CoA ⇌ CoA + 6-methyl-3,7-dioxodecanedioyl-CoA in the cytosol. rxn45558_c, no gene assigned.
- 6-methyl-3,7-dioxodecanedioyl-CoA → H2O + (3R)-2-(2-carboxyethyl)-3-methyl-6-oxocyclohex-1-ene-1-carboxyl-CoA in the cytosol. rxn44501_c, no gene assigned.
- H2O + (5R,7aS)-7a-methyl-1,5-dioxo-3,5,6,7-tetrahydro-2H-indene-4-carboxyl-CoA ⇌ H+ + (3R)-2-(2-carboxyethyl)-3-methyl-6-oxocyclohex-1-ene-1-carboxyl-CoA in the cytosol. rxn42102_c, no gene assigned.
- Acetyl-CoA + (3aS,4S,5R,7aS)-5-hydroxy-7a-methyl-1-oxo-octahydro-1H-indene-4-carboxyl-CoA ⇌ CoA + 3-[(3aS,4S,5R,7aS)-5-hydroxy-7a-methyl-1-oxo-octahydro-1H-inden-4-yl]-3-oxopropanoyl-CoA in the cytosol. rxn48156_c, no gene assigned.
- NAD + 3-[(3aS,4S,5R,7aS)-5-hydroxy-7a-methyl-1-oxo-octahydro-1H-inden-4-yl]-3-hydroxypropanoyl-CoA ⇌ NADH + H+ + 3-[(3aS,4S,5R,7aS)-5-hydroxy-7a-methyl-1-oxo-octahydro-1H-inden-4-yl]-3-oxopropanoyl-CoA in the cytosol. 3-[(3aS,4S,5R,7aS)-5-hydroxy-7a-methyl-1-oxo-octahydro-1H-inden-4-yl]-3-hydroxypropanoate dehydrogenase (EC 1.1.1.35), no gene assigned.
- H2O + 3-[(3aS,4S,5R,7aS)-5-hydroxy-7a-methyl-1-oxo-octahydro-1H-inden-4-yl]-3-oxopropanoyl-CoA → Acetyl-CoA + H+ + 3-[(3aS,4S,5R,7aS)-5-hydroxy-7a-methyl-1-oxo-octahydro-1H-indene-4-carboxylate in the cytosol. 3-[(3aS,4S,5R,7aS)-5-hydroxy-7a-methyl-1-oxo-octahydro-1H-inden-4-yl]-3-oxopropanoyl-CoA hydrolase (EC 3.1.2.-), no gene assigned.
- 17-hydroxy-3-oxo-4-pregnane-20-carboxyl-CoA → H2O + 3-oxo-23,24-bisnorchol-4,17(20)-dien-22-oyl-CoA in the cytosol. 3-oxo-23,24-bisnorchol-4,17(20)-dien-22-oyl-CoA hydratase (EC 4.2.1.-), no gene assigned.
- ATP + CoA + 3-[(3aS,4S,7aS)-7a-methyl-1,5-dioxo-octahydro-1H-inden-4-yl]propanoate → PPi + AMP + H+ + 3-[(3aS,4S,7aS)-7a-methyl-1,5-dioxo-octahydro-1H-inden-4-yl]propanoyl-CoA in the cytosol. 3-[(3aS,4S,7aS)-7a-methyl-1,5-dioxo-octahydro-1H-inden-4-yl]propanoyl-CoA ligase (EC 6.2.1.3, 6.2.1.41), no gene assigned.
- NADP + 3-[(3aS,4S,5R,7aS)-5-hydroxy-7a-methyl-1-oxo-octahydro-1H-inden-4-yl]propanoyl-CoA ⇌ NADPH + H+ + 3-[(3aS,4S,7aS)-7a-methyl-1,5-dioxo-octahydro-1H-inden-4-yl]propanoyl-CoA in the cytosol. 5-hydroxy-3-[(3aS,4S,5R,7aS)-7a-methyl-1,5-dioxo-octahydro-1H-inden-4-yl]propanoyl-CoA 5-dehydrogenase (EC 1.1.1.145), no gene assigned.
- 3-[(3aS,4S,5R,7aS)-5-hydroxy-7a-methyl-1-oxo-octahydro-1H-inden-4-yl]-3-hydroxypropanoyl-CoA ⇌ H2O + (2E)-3-[(3aS,4S,5R,7aS)-5-hydroxy-7a-methyl-1-oxo-octahydro-1H-inden-4-yl]prop-2-enoyl-CoA in the cytosol. (2E)-3-[(3aS,4S,5R,7aS)-5-hydroxy-7a-methyl-1-oxo-octahydro-1H-inden-4-yl]prop-2-enoate hydratase (EC 4.2.1.-), no gene assigned.
- O2 + Cholesterol → H2O2 + 5-cholesten-3-one in the cytosol. RXN-12778 (EC 1.1.3.6), no gene assigned.
- 5-cholesten-3-one ⇌ Cholestenone in the cytosol. cholest-5-en-3-one isomerase (EC 5.3.3.1), no gene assigned.
- NADH + O2 + H+ + Cholestenone → H2O + NAD + (25S)-26-hydroxycholest-4-en-3-one in the cytosol. cholest-4-en-3-one 26-monooxygenase (EC 1.14.13.141), no gene assigned.
- NAD + (25S)-26-hydroxycholest-4-en-3-one ⇌ NADH + H+ + (25S)-26-oxocholest-4-en-3-one in the cytosol. 3-oxocholest-4-en-26-ol 26-dehydrogenase (EC 1.1.1.-), no gene assigned.
- H2O + NAD + (25S)-26-oxocholest-4-en-3-one ⇌ NADH + 2 H+ + (25S),26-3-keto-4-cholestenoate in the cytosol. 3-oxocholest-4-en-26-al 26-oxidoreductase (EC 1.2.1.-), no gene assigned.
- ATP + CoA + (25S),26-3-keto-4-cholestenoate → PPi + AMP + H+ + (25S)-3-oxocholest-4-en-26-oyl-CoA in the cytosol. 3-oxocholest-4-en-26-oate:CoA ligase (EC 6.2.1.3, 6.2.1.42), no gene assigned.
- O2 + H+ + (25S)-26-oxocholest-4-en-3-one + 2 Reduced-ferredoxins ⇌ H2O + (25S),26-3-keto-4-cholestenoate + 2 Oxidized-ferredoxins in the cytosol. rxn44815_c, no gene assigned.
- O2 + 2 H+ + (25S)-26-hydroxycholest-4-en-3-one + 2 Reduced-ferredoxins ⇌ 2 H2O + (25S)-26-oxocholest-4-en-3-one + 2 Oxidized-ferredoxins in the cytosol. rxn43896_c, no gene assigned.
- O2 + 2 H+ + 1,4-Androstadiene-3,17-dione + 2 Reduced-ferredoxins ⇌ H2O + 9alpha-Hydroxyandrosta-1,4-diene-3,17-dione + 2 Oxidized-ferredoxins in the cytosol. rxn44693_c, no gene assigned.
- O2 + 2 H+ + Cholestenone + 2 Reduced-ferredoxins ⇌ H2O + (25S)-26-hydroxycholest-4-en-3-one + 2 Oxidized-ferredoxins in the cytosol. rxn47522_c, no gene assigned.
- NAD + (3aS,4S,5R,7aS)-5-hydroxy-7a-methyl-1-oxo-octahydro-1H-indene-4-carboxyl-CoA ⇌ NADH + H+ + (5R,7aS)-5-hydroxy-7a-methyl-1-oxo-3,5,6,7-tetrahydro-2H-indene-4-carboxyl-CoA in the cytosol. rxn45668_c, no gene assigned.
- NAD + (5R,7aS)-5-hydroxy-7a-methyl-1-oxo-3,5,6,7-tetrahydro-2H-indene-4-carboxyl-CoA ⇌ NADH + H+ + (5R,7aS)-7a-methyl-1,5-dioxo-3,5,6,7-tetrahydro-2H-indene-4-carboxyl-CoA in the cytosol. rxn44419_c, no gene assigned.
- H+ + ETF-Oxidized + 4-methyl-5-oxo-octanedioyl-CoA ⇌ ETF-Reduced + (2E)-7-carboxy-4-methyl-5-oxohept-2-enoyl-CoA in the cytosol. rxn47332_c, no gene assigned.
- H2O + (2E)-7-carboxy-4-methyl-5-oxohept-2-enoyl-CoA ⇌ (3R)-7-carboxy-3-hydroxy-4-methyl-5-oxoheptanoyl-CoA in the cytosol. rxn40921_c, no gene assigned.

Subsystem: superpathway of cholesterol degradation I (cholesterol oxidase)